Tryptophan metabolism in Staphylococcus aureus subsp aureus 21259
Subsystem of AGORA2 Staphylococcus aureus subsp aureus 21259, a genome-scale metabolic model of Staphylococcus aureus subsp aureus 21259, version 2.01. It holds 9 reactions and 14 genes.

1. Acetyl Coenzyme A C-Acetyltransferase, EC 2.3.1.9
   2 Acetyl-CoA ⇌ Acetoacetyl-CoA + CoA  (cytosol)
   Genes: (SA21259_RS08765 or SA21259_RS06515 or SA21259_RS09670) or (SA21259_RS08765 or SA21259_RS09670)

2. anthranilate synthase, EC 4.1.3.27
   chorismate + L-glutamine → anthranilate + L-glutamate + H+ + Pyruvate  (cytosol)
   Genes: 904744.3.779_2.peg or 904744.3.780_1.peg

3. anthranilate phosphoribosyltransferase, EC 2.4.2.18
   anthranilate + 5-Phospho-alpha-D-ribose 1-diphosphate → Diphosphate + N-(5-Phospho-D-ribosyl)anthranilate  (cytosol)
   Genes: 904744.3.778_5.peg

4. phosphoribosylanthranilate isomerase, EC 5.3.1.24
   N-(5-Phospho-D-ribosyl)anthranilate ⇌ 1-(2-Carboxyphenylamino)-1-deoxy-D-ribulose 5-phosphate  (cytosol)
   Genes: 904744.3.776_6.peg

5. indole-3-glycerol-phosphate synthase, EC 4.1.1.48
   1-(2-Carboxyphenylamino)-1-deoxy-D-ribulose 5-phosphate + H+ → C-(3-Indolyl)-glycerol 3-phosphate + CO2 + H2O  (cytosol)
   Genes: 904744.3.777_9.peg

6. tryptophan synthase (indoleglycerol phosphate), EC 4.2.1.20
   C-(3-Indolyl)-glycerol 3-phosphate + L-serine → Glyceraldehyde 3-phosphate + H2O + L-tryptophan  (cytosol)
   Genes: 904744.3.774_10.peg or 904744.3.775_11.peg

7. (1S,2R)-1-C-(indol-3-yl)glycerol 3-phosphate, EC 4.2.1.20
   C-(3-Indolyl)-glycerol 3-phosphate ⇌ Glyceraldehyde 3-phosphate + Indole  (cytosol)
   Genes: SA21259_RS07495 and SA21259_RS07490

8. tryptophan synthase (indole), EC 4.2.1.122, 4.2.1.20
   Indole + L-serine → H2O + L-tryptophan  (cytosol)
   Genes: SA21259_RS07490 and SA21259_RS07495

9. anthranilate synthase 2, EC 4.1.3.27
   chorismate + Ammonium → anthranilate + H2O + H+ + Pyruvate  (cytosol)
   Genes: SA21259_RS07515 and SA21259_RS07520